SRR22360822_bin.19 (ParkinsonLab/Chicken_microbiome): genome-scale metabolic model of an organism or community that the file does not name
File Anaerofilum_excrementigallinarum_corn_gapFilled_adapted.xml in the GitHub repository ParkinsonLab/Chicken_microbiome.
SRR22360822_bin.19_corn_absorbed_2fibre_gapFilled-adapt

The model has 1059 reactions, 941 metabolites and 233 genes. Metabolites by compartment: cytosol 796, extracellular space 139, periplasm 6.

Subsystems (reactions, genes):
- Reactions with no subsystem: 397, 41
- Exchange and demand reactions: 141, 0
- MUC-GLYCAN DEG: 41, 8
- melibiose degradation: 30, 1
- ethanol degradation II: 26, 2
- methylglyoxal degradation III: 26, 2
- octane oxidation: 25, 1
- hypotaurine degradation: 25, 1
- aromatic biogenic amine degradation (bacteria): 25, 1
- limonene degradation IV (anaerobic): 25, 1
- pyrimidine ribonucleosides salvage I: 22, 1
- adenine and adenosine salvage III: 20, 5
- guanine and guanosine salvage II: 19, 3
- guanine and guanosine salvage: 18, 5
- UTP and CTP de novo biosynthesis: 17, 3
- purine ribonucleosides degradation: 16, 4
- peptidoglycan recycling I: 15, 8
- alpha-tomatine degradation: 15, 2
- glycogen degradation I: 15, 8
- PWY-8440: 15, 4
- CMP phosphorylation: 14, 2
- heterolactic fermentation: 14, 4
- PEPTIDOGLYCANSYN-PWY2: 14, 8
- pyrimidine deoxyribonucleotides de novo biosynthesis III: 13, 2
- pyrimidine deoxyribonucleotide phosphorylation: 13, 2
- purine deoxyribonucleosides salvage: 13, 1
- adenine and adenosine salvage I: 13, 5
- glycolysis III (from glucose): 13, 3
- glycolysis I (from glucose 6-phosphate): 13, 3
- Bifidobacterium shunt: 13, 3
- BIFIDOSHUNT2: 13, 3
- LNT-DEGRADATION: 13, 4
- methylerythritol phosphate pathway I: 13, 5
- methylerythritol phosphate pathway II: 13, 6
- xanthine and xanthosine salvage: 13, 5
- adenine and adenosine salvage V: 13, 3
- purine deoxyribonucleosides degradation I: 13, 3
- adenosine nucleotides degradation II: 13, 3
- ppGpp biosynthesis: 12, 1
- pyrimidine deoxyribonucleotides de novo biosynthesis I: 12, 1
- pyrimidine deoxyribonucleotides de novo biosynthesis II: 12, 1
- pyrimidine deoxyribonucleotides biosynthesis from CTP: 12, 1
- adenosine deoxyribonucleotides de novo biosynthesis II: 12, 1
- guanosine ribonucleotides de novo biosynthesis: 12, 1
- guanosine deoxyribonucleotides de novo biosynthesis II: 12, 1
- guanosine deoxyribonucleotides de novo biosynthesis I: 12, 1
- adenosine deoxyribonucleotides de novo biosynthesis: 12, 1
- L-methionine biosynthesis I: 12, 3
- pyrimidine deoxyribonucleosides degradation: 12, 3
- L-arginine biosynthesis II (acetyl cycle): 11, 6
- L-histidine biosynthesis: 11, 7
- mandelate degradation I: 11, 1
- inosine 5'-phosphate degradation: 11, 3
- guanosine nucleotides degradation III: 11, 3
- salinosporamide A biosynthesis: 11, 3
- fluoroacetate and fluorothreonine biosynthesis: 11, 3
- UDP-N-acetylmuramoyl-pentapeptide biosynthesis II (lysine-containing): 10, 7
- UDP-N-acetylmuramoyl-pentapeptide biosynthesis I (meso-diaminopimelate containing): 10, 7
- peptidoglycan recycling II: 9, 4
- glycolysis II (from fructose 6-phosphate): 9, 2
- L-arginine biosynthesis III (via N-acetyl-L-citrulline): 9, 6
- di-trans,poly-cis-undecaprenyl phosphate biosynthesis: 9, 3
- EXC-STARCH-N27: 9, 5
- chitin degradation II (Vibrio): 8, 3
- chitin degradation III (Serratia): 8, 3
- Entner-Doudoroff pathway III (semi-phosphorylative): 8, 1
- UDP-N-acetylmuramoyl-pentapeptide biosynthesis III (meso-diaminopimelate containing): 8, 6
- m-cresol degradation: 8, 1
- 2,5-xylenol and 3,5-xylenol degradation: 8, 1
- beta-D-glucuronide and D-glucuronate degradation: 8, 5
- adenine salvage: 7, 2
- L-aspartate degradation I: 7, 1
- L-aspartate biosynthesis: 7, 1
- L-glutamate degradation II: 7, 1
- sulfolactate degradation III: 7, 1
- (R)-cysteate degradation: 7, 1
- TCA cycle VIII (Chlamydia): 7, 1
- UDP-N-acetyl-D-glucosamine biosynthesis I: 7, 3
- sucrose degradation IV (sucrose phosphorylase): 7, 4
- tetrapyrrole biosynthesis I (from glutamate): 6, 6
- L-arginine biosynthesis IV (archaebacteria): 6, 2
- L-cysteine biosynthesis I: 6, 3
- L-tryptophan degradation V (side chain pathway): 6, 2
- sucrose degradation II (sucrose synthase): 6, 2
- sucrose degradation III (sucrose invertase): 6, 5
- starch biosynthesis: 6, 2
- L-cysteine biosynthesis III (from L-homocysteine): 6, 2
- glycogen degradation II: 6, 4
- lactose degradation III: 6, 1
- N-acetylneuraminate and N-acetylmannosamine degradation II: 6, 4
- 1,3-dimethylbenzene degradation to 3-methylbenzoate: 6, 1
- 1,4-dimethylbenzene degradation to 4-methylbenzoate: 6, 1
- 3-chlorotoluene degradation II: 6, 1
- D-phenylglycine degradation: 6, 1
- toluene degradation to benzoate: 6, 1
- cob(II)yrinate a,c-diamide biosynthesis II (late cobalt incorporation): 6, 3
- BAI-PWY: 6, 3
- S-methyl-5-thio-alpha-D-ribose 1-phosphate degradation II: 5, 3
- S-methyl-5-thio-alpha-D-ribose 1-phosphate degradation III: 5, 3
- gluconeogenesis I: 5, 2
- glycogen biosynthesis III (from alpha-maltose 1-phosphate): 5, 2
- pyrimidine ribonucleosides degradation: 5, 1
- L-lysine biosynthesis I: 5, 5
- L-lysine biosynthesis VI: 5, 5
- inulin degradation: 5, 3
- tRNA charging: 5, 5
- peptidoglycan maturation (meso-diaminopimelate containing): 5, 3
- NAD salvage pathway I (PNC VI cycle): 4, 2
- adenine and adenosine salvage II: 4, 3
- ammonia assimilation cycle III: 4, 2
- L-ornithine biosynthesis I: 4, 4
- L-methionine degradation II: 4, 1
- dimethyl sulfide biosynthesis from methionine: 4, 1
- coenzyme B biosynthesis: 4, 1
- L-lysine biosynthesis V: 4, 1
- pyruvate fermentation to butanol I: 4, 2
- ethylene glycol biosynthesis (engineered): 4, 2
- erythritol biosynthesis I: 4, 2
- N-acetylglucosamine degradation I: 4, 2
- chitin derivatives degradation: 4, 2
- GDP-mannose biosynthesis: 4, 1
- 1,5-anhydrofructose degradation: 4, 1
- sucrose biosynthesis III: 4, 1
- 1,3-propanediol biosynthesis (engineered): 4, 1
- formaldehyde oxidation I: 4, 1
- folate polyglutamylation: 4, 2
- D-galacturonate degradation I: 4, 1
- pectin degradation II: 4, 1
- ethylene glycol degradation: 4, 1
- L-lactaldehyde degradation (anaerobic): 4, 1
- FUCDEGRA-NP: 4, 1
- CMP-N-acetylneuraminate biosynthesis II (bacteria): 4, 1
- L-lysine biosynthesis II: 4, 4
- cob(II)yrinate a,c-diamide biosynthesis I (early cobalt insertion): 4, 2
- bile acids deconjugation: 4, 1
- bile acid 7alpha-dehydroxylation: 4, 3
- bile acid 7beta-dehydroxylation: 4, 3
- tetrapyrrole biosynthesis II (from glycine): 3, 3
- adenosine ribonucleotides de novo biosynthesis: 3, 2
- pyruvate fermentation to ethanol I: 3, 2
- purine nucleobases degradation II (anaerobic): 3, 2
- L-glutamine biosynthesis I: 3, 1
- ammonia assimilation cycle II: 3, 1
- L-aspartate degradation II (aerobic): 3, 1
- L-aspartate degradation III (anaerobic): 3, 1
- L-asparagine biosynthesis I: 3, 1
- UMP biosynthesis I: 3, 1
- UMP biosynthesis II: 3, 1
- UMP biosynthesis III: 3, 1
- L-threonine degradation II: 3, 2
- L-homocysteine biosynthesis: 3, 2
- L-phenylalanine degradation II (anaerobic): 3, 1
- L-phenylalanine biosynthesis I: 3, 1
- L-phenylalanine degradation VI (Stickland reaction): 3, 1
- CMP-legionaminate biosynthesis I: 3, 2
- D-galactose degradation I (Leloir pathway): 3, 2
- 2'-deoxy-alpha-D-ribose 1-phosphate degradation: 3, 1
- urea cycle: 3, 1
- formaldehyde assimilation I (serine pathway): 3, 4
- trehalose biosynthesis IV: 3, 1
- THRBIOSYN-GS: 3, 2
- N-acetylneuraminate and N-acetylmannosamine degradation I: 3, 1
- pyrimidine ribonucleosides salvage II: 3, 0
- pyrimidine deoxyribonucleosides salvage: 3, 0
- L-lysine biosynthesis III: 3, 3
- cyanide degradation: 3, 1
- siroheme biosynthesis: 3, 1
- factor 430 biosynthesis: 3, 1
- pyridoxal 5'-phosphate biosynthesis I: 3, 2
- thiazole component of thiamine diphosphate biosynthesis II: 3, 2
- thiazole component of thiamine diphosphate biosynthesis I: 3, 2
- THIAZOLE-SYN-GS1: 3, 2
- thioredoxin pathway: 3, 1
- NAD biosynthesis from 2-amino-3-carboxymuconate semialdehyde: 2, 1
- NAD salvage pathway II (PNC IV cycle): 2, 1
- NAD de novo biosynthesis IV (anaerobic): 2, 1
- NAD de novo biosynthesis III: 2, 1
- NAD de novo biosynthesis I (from aspartate): 2, 1
- (aminomethyl)phosphonate degradation: 2, 2
- glyphosate degradation III: 2, 2
- reductive monocarboxylic acid cycle: 2, 1
- (S)-lactate fermentation to propanoate, acetate and hydrogen: 2, 1
- L-isoleucine biosynthesis I (from threonine): 2, 1
- L-threonine degradation I: 2, 1
- glutaminyl-tRNAgln biosynthesis via transamidation: 2, 2
- UTP and CTP dephosphorylation II: 2, 1
- UTP and CTP dephosphorylation I: 2, 1
- L-tyrosine degradation II: 2, 1
- 4-hydroxyphenylpyruvate biosynthesis: 2, 1
- L-tyrosine degradation IV (to 4-methylphenol): 2, 1
- L-tyrosine degradation V (Stickland reaction): 2, 1
- indole-3-acetate biosynthesis VI (bacteria): 2, 1
- L-tryptophan degradation IV (via indole-3-lactate): 2, 1
- L-tyrosine degradation I: 2, 1
- L-tyrosine biosynthesis I: 2, 1
- PWY-8017-2: 2, 1
- glycine biosynthesis IV: 2, 1
- L-threonine degradation IV: 2, 1
- pentose phosphate pathway (non-oxidative branch) II: 2, 3
- S-(6-hydroxy-4-methylhexan-4-yl)-L-cysteinylglycine degradation: 2, 1
- trehalose degradation I (low osmolarity): 2, 1
- putrescine degradation I: 2, 1
- L-lysine degradation I: 2, 1
- putrescine degradation IV: 2, 1
- putrescine degradation V: 2, 1
- L-lysine degradation X: 2, 1
- 3-methylbutanol biosynthesis (engineered): 2, 2
- dTDP-L-rhamnose biosynthesis: 2, 1
- glucose and glucose-1-phosphate degradation: 2, 1
- glycogen biosynthesis I (from ADP-D-Glucose): 2, 1
- GDP-glucose biosynthesis: 2, 1
- streptomycin biosynthesis: 2, 1
- UDP-alpha-D-glucose biosynthesis I: 2, 1
- glucosylglycerol biosynthesis: 2, 1
- CDP-6-deoxy-D-gulose biosynthesis: 2, 1
- mevalonate pathway II (archaea): 2, 0
- mono-trans, poly-cis decaprenyl phosphate biosynthesis: 2, 0
- bisabolene biosynthesis (engineered): 2, 0
- isoprene biosynthesis II (engineered): 2, 0
- mevalonate pathway I: 2, 0
- N10-formyl-tetrahydrofolate biosynthesis: 2, 1
- reductive acetyl coenzyme A pathway I (homoacetogenic bacteria): 2, 1
- formate assimilation into 5,10-methylenetetrahydrofolate: 2, 1
- folate transformations I: 2, 1
- formaldehyde oxidation VII (THF pathway): 2, 1
- reductive glycine pathway of autotrophic CO2 fixation: 2, 1
- LWP-GS: 2, 1
- 4-hydroxymandelate degradation: 2, 1
- photorespiration II: 2, 4
- 4-nitrotoluene degradation I: 2, 2
- p-cymene degradation to p-cumate: 2, 2
- (-)-dehydrodiconiferyl alcohol degradation: 2, 2
- aminopropanol phosphate biosynthesis II: 2, 2
- 2-deoxy-D-glucose 6-phosphate degradation: 2, 1
- oxalate degradation II: 2, 2
- tetrahydrofolate biosynthesis II: 2, 1
- tetrahydrofolate biosynthesis: 2, 1
- FOLATE-SYN-GS1: 2, 1
- chorismate biosynthesis from 3-dehydroquinate: 2, 2
- L-homoserine biosynthesis: 2, 1
- 3-dehydroquinate biosynthesis I: 2, 2
- L-rhamnose degradation I: 2, 2
- heparin degradation: 2, 1
- heparan sulfate degradation: 2, 1
- N-acetyl-D-galactosamine degradation: 2, 1
- D-galactosamine and N-acetyl-D-galactosamine degradation: 2, 1
- 1,2-propanediol biosynthesis from lactate (engineered): 2, 1
- adenosylcobalamin biosynthesis from adenosylcobinamide-GDP I: 2, 1
- adeninyl adenosylcobamide biosynthesis from adenosylcobinamide-GDP: 2, 1
- 2-methyladeninyl adenosylcobamide biosynthesis from adenosylcobinamide-GDP: 2, 1
- 5-methoxy-6-methylbenzimidazolyl adenosylcobamide biosynthesis from adenosylcobinamide-GDP: 2, 1
- 5-methoxybenzimidazolyl adenosylcobamide biosynthesis from adenosylcobinamide-GDP: 2, 1
- 5-methylbenzimidazolyl adenosylcobamide biosynthesis from adenosylcobinamide-GDP: 2, 1
- 5-hydroxybenzimidazolyl adenosylcobamide biosynthesis from adenosylcobinamide-GDP: 2, 1
- benzimidazolyl adenosylcobamide biosynthesis from adenosylcobinamide-GDP: 2, 1
- L-serine biosynthesis I: 2, 1
- S-methyl-5-thio-alpha-D-ribose 1-phosphate degradation I: 2, 1
- 5'-deoxyadenosine degradation I: 2, 1
- 5'-deoxyadenosine degradation II: 2, 1
- arsenate detoxification I: 2, 6
- L-alanine biosynthesis III: 2, 1
- molybdopterin biosynthesis: 2, 1
- [2Fe-2S] iron-sulfur cluster biosynthesis: 2, 1
- tRNA-uridine 2-thiolation and selenation (bacteria): 2, 1
- bis(guanylyl molybdopterin) cofactor sulfurylation: 2, 1
- cytidylyl molybdenum cofactor sulfurylation: 2, 1
- dipyrromethane cofactor biosynthesis: 1, 1
- glycine betaine degradation I: 1, 1
- glycine betaine degradation III: 1, 1
- L-serine degradation: 1, 1
- L-proline biosynthesis I: 1, 1
- L-glutamine degradation I: 1, 1
- L-glutamate biosynthesis I: 1, 1
- L-asparagine biosynthesis III (tRNA-dependent): 1, 1
- trans-4-hydroxy-L-proline degradation II: 1, 1
- L-arabinose degradation III: 1, 1
- D-galacturonate degradation II: 1, 1
- D-galactarate degradation II: 1, 1
- D-glucarate degradation II: 1, 1
- D-glucuronate degradation II: 1, 1
- L-lyxonate degradation: 1, 1
- D-xylose degradation V: 1, 1
- glyoxylate cycle: 1, 3
- TCA cycle IV (2-oxoglutarate decarboxylase): 1, 3
- partial TCA cycle (obligate autotrophs): 1, 3
- methylaspartate cycle: 1, 3
- TCA cycle V (2-oxoglutarate synthase): 1, 3
- TCA cycle VII (acetate-producers): 1, 3
- TCA cycle VI (Helicobacter): 1, 3
- TCA cycle I (prokaryotic): 1, 3
- glycine biosynthesis III: 1, 1
- L-asparagine biosynthesis II: 1, 1
- L-asparagine degradation I: 1, 1
- PWY-8402: 1, 1
- L-arginine degradation X (arginine monooxygenase pathway): 1, 1
- L-arginine degradation IV (arginine decarboxylase/agmatine deiminase pathway): 1, 1
- arginine dependent acid resistance: 1, 1
- L-arginine degradation III (arginine decarboxylase/agmatinase pathway): 1, 1
- putrescine biosynthesis I: 1, 1
- putrescine biosynthesis II: 1, 1
- spermidine biosynthesis III: 1, 1
- D-cycloserine biosynthesis: 1, 1
- L-cysteine biosynthesis VII (from S-sulfo-L-cysteine): 1, 1
- L-homophenylalanine biosynthesis: 1, 1
- glycerol degradation I: 1, 1
- L-cysteine degradation III: 1, 1
- glycerol degradation V: 1, 1
- glycerol degradation II: 1, 1
- ethanol degradation I: 1, 1
- acetylene degradation: 1, 1
- ethanolamine utilization: 1, 1
- L-valine degradation II: 1, 1
- pyruvate fermentation to ethanol II: 1, 1
- pyruvate fermentation to ethanol III: 1, 1
- (S)-propane-1,2-diol degradation: 1, 1
- pyruvate fermentation to isobutanol (engineered): 1, 1
- butanol and isobutanol biosynthesis (engineered): 1, 1
- 5-aminoimidazole ribonucleotide biosynthesis I: 1, 2
- 5-aminoimidazole ribonucleotide biosynthesis II: 1, 2
- L-leucine biosynthesis: 1, 1
- D-xylose degradation IV: 1, 2
- L-citrulline degradation: 1, 0
- L-ornithine degradation II (Stickland reaction): 1, 0
- PWY-8187: 1, 0
- ARGDEGRAD-PWY2: 1, 0
- L-threonine degradation III (to methylglyoxal): 1, 1
- Calvin-Benson-Bassham cycle: 1, 1
- 4-deoxy-L-threo-hex-4-enopyranuronate degradation: 1, 1
- 3,6-anhydro-alpha-L-galactopyranose degradation: 1, 1
- oxalate degradation III: 1, 1
- D-arabitol degradation: 1, 1
- xylitol degradation: 1, 1
- D-xylose degradation I: 1, 1
- purine nucleobases degradation I (anaerobic): 1, 1
- tetrahydrofolate salvage from 5,10-methenyltetrahydrofolate: 1, 1
- L-threonine biosynthesis: 1, 1
- dipicolinate biosynthesis: 1, 1
- epoxysqualene biosynthesis: 1, 1
- coenzyme A biosynthesis I (prokaryotic): 1, 1
- 8-amino-7-oxononanoate biosynthesis I: 1, 1
- 8-amino-7-oxononanoate biosynthesis III: 1, 1
- 8-amino-7-oxononanoate biosynthesis II: 1, 1
- 8-amino-7-oxononanoate biosynthesis IV: 1, 1
- D-arabinose degradation I: 1, 3
- fucose degradation: 1, 3
- lactose and galactose degradation I: 1, 3
- chondroitin sulfate degradation I (bacterial): 1, 1
- L-arginine degradation II (AST pathway): 1, 1
- UDP-N,N'-diacetylbacillosamine biosynthesis: 1, 1
- CMP-diacetamido-8-epilegionaminic acid biosynthesis: 1, 1
- inosine-5'-phosphate biosynthesis I: 1, 1
- IMPSYN-HIGH-HCO3: 1, 1
- adenosylcobinamide-GDP biosynthesis from cobyrinate a,c-diamide: 1, 1
- D-fructuronate degradation: 1, 1
- PI-ABC-TRANS: 1, 2
- molybdenum cofactor biosynthesis: 1, 2
- arsenate detoxification III (mycothiol): 1, 4
- arsenate detoxification II: 1, 4
- roxarsone degradation I: 1, 4
- queuosine biosynthesis: 1, 1
- queuosine biosynthesis III (queuosine salvage): 1, 1
- acyl-[acyl-carrier protein] thioesterase pathway: 1, 1
- palmitoleate biosynthesis II (plants and bacteria): 1, 1
- palmitate biosynthesis II (type II fatty acid synthase): 1, 1
- cis-vaccenate biosynthesis: 1, 1
- stearate biosynthesis II (bacteria and plants): 1, 1
- palmitate biosynthesis I (type I fatty acid synthase): 1, 1
- palmitoleate biosynthesis I (from (5Z)-dodec-5-enoate): 1, 1
- bacterial bioluminescence: 1, 1
- mycobacterial sulfolipid biosynthesis: 1, 1
- anteiso-branched-chain fatty acid biosynthesis: 1, 1
- odd iso-branched-chain fatty acid biosynthesis: 1, 1
- even iso-branched-chain fatty acid biosynthesis: 1, 1
- PWY-8279: 1, 1
- stearate biosynthesis IV: 1, 1
- biotin-carboxyl carrier protein assembly: 1, 1
- 3-hydroxypropanoate cycle: 1, 1
- glyoxylate assimilation: 1, 1
- trans-lycopene biosynthesis II (oxygenic phototrophs and green sulfur bacteria): 1, 1
- D-galactarate degradation I: 1, 2
- D-glucarate degradation I: 1, 2
- glycolate and glyoxylate degradation I: 1, 2
- 2-O-alpha-mannosyl-D-glycerate degradation: 1, 2
- 2-deoxy-D-ribose degradation II: 1, 2
- Dummy subsystem: 1, 1
- (1,4)-beta-D-xylan degradation: 1, 1

Biomass reaction Bacterial Gram-positive biomass reaction: 36.5026 H2O + 41.3099 ATP + 0.0434226 UTP + 0.00516549 NAD + 0.00516549 CoA + 0.25153 L-Serine + 0.302882 L-Glutamate + 0.302882 L-Glutamine + 0.00516549 NADP + 0.0652348 GTP + 0.172125 L-Aspartate + 0.31049 L-Alanine + 0.475007 Glycine + 0.172125 L-Asparagine + 0.224428 L-Arginine + 0.0401911 CTP + 0.131709 L-Methionine + 0.0632392 L-Tryptophan + 0.204458 L-Phenylalanine + 0.128856 L-Tyrosine + 0.21682 L-Threonine + 0.0660921 L-Cysteine + 0.00516549 Tetrahydrofolate + 0.0142772 dATP + 0.0950965 L-Histidine + 0.00516549 10-Formyltetrahydrofolate + 0.02779 dGTP + 0.00729432 Sulfate + 0.0142772 TTP + 0.02779 dCTP + 0.375631 L-Lysine + 0.00516549 S-Adenosyl-L-methionine + 0.00189231 Bactoprenyl diphosphate + 0.00516549 FAD + 0.00516549 Heme + 0.00729432 Mn2+ + 0.00729432 Zn2+ + 0.00516549 Putrescine + 0.00729432 Co2+ + 0.00516549 Spermidine + 0.00729432 fe3 + 0.00729432 Ca2+ + 0.00729432 Cu2+ + 0.00729432 Fe2+ + 0.00729432 K+ + 0.00516549 GSH + 0.186865 L-Proline + 0.357087 L-Valine + 0.00516549 ACP + 0.00729432 Cl- + 0.00729432 Mg + 0.313819 L-Isoleucine + 0.403209 L-Leucine + 0.00516549 TPP + 0.00516549 5-Methyltetrahydrofolate + 0.00516549 Pyridoxal phosphate + 0.00516549 Riboflavin + 0.00516549 Calomide + 0.00516549 Siroheme + 0.00868944 Phosphatidylglycerol dioctadecanoyl + 0.00868944 Stearoylcardiolipin (B. subtilis) + 0.00868944 Diisoheptadecanoylphosphatidylglycerol + 0.00868944 Isoheptadecanoylcardiolipin (B. subtilis) + 0.00868944 Dianteisoheptadecanoylphosphatidylglycerol + 0.00868944 Anteisoheptadecanoylcardiolipin (B. subtilis) + 0.00868944 phosphatidylethanolamine dioctadecanoyl + 0.00868944 Dianteisoheptadecanoylphosphatidylethanolamine + 0.00868944 Diisoheptadecanoylphosphatidylethanolamine + 0.00189231 tcam + 0.00189231 Peptidoglycan polymer (n subunits) + 0.00189231 glycerol teichoic acid (n=45), linked, unsubstituted + 0.00189231 glycerol teichoic acid (n=45), linked, D-ala substituted + 0.00189231 glycerol teichoic acid (n=45), linked, glucose substituted + 0.00189231 Stearoyllipoteichoic acid (n=24), linked, unsubstituted + 0.00189231 Isoheptadecanoyllipoteichoic acid (n=24), linked, unsubstituted + 0.00189231 Anteisoheptadecanoyllipoteichoic acid (n=24), linked, unsubstituted + 0.00189231 Stearoyllipoteichoic acid (n=24), linked, glucose substituted + 0.00189231 Isoheptadecanoyllipoteichoic acid (n=24), linked, glucose substituted + 0.00189231 Anteisoheptadecanoyllipoteichoic acid (n=24), linked, glucose substituted + 0.00189231 Stearoyllipoteichoic acid (n=24), linked, N-acetyl-D-glucosamine + 0.00189231 Isoheptadecanoyllipoteichoic acid (n=24), linked, N-acetyl-D-glucosamine + 0.00189231 Anteisoheptadecanoyllipoteichoic acid (n=24), linked, N-acetyl-D-glucosamine + 0.00189231 Stearoyllipoteichoic acid (n=24), linked, D-alanine substituted + 0.00189231 Isoheptadecanoyllipoteichoic acid (n=24), linked, D-alanine substituted + 0.00189231 Anteisoheptadecanoyllipoteichoic acid (n=24), linked, D-alanine substituted => 41.257 H+ + 41.257 ADP + 0.285898 PPi + 41.2497 Phosphate + 0.00516549 Dimethylbenzimidazole + 0.00516549 apo-ACP + 0.00516549 Cobinamide + 0.00756924 Peptidoglycan polymer (n-1 subunits) + Biomass